One subsystem of C_symbiosum (DriesClose/Validation-PaRMMoSaHN), a genome-scale metabolic model of an organism or community that the file does not name: 13 reactions and 3 genes.

- H2O + H+ + Adenosine -> NH3 + Inosine in the cytosol. Adenosine aminohydrolase (EC 3.5.4.4), encoded by NOEMGP_02775.
- Phosphate + Inosine <-> Ribose 1-phosphate + HYXN in the cytosol. inosine:phosphate alpha-D-ribosyltransferase (EC 2.4.2.1), encoded by NOEMGP_01400 or NOEMGP_02775.
- Phosphate + Deoxyinosine <-> HYXN + deoxyribose-1-phosphate in the cytosol. Deoxyinosine:orthophosphate ribosyltransferase (EC 2.4.2.2, 2.4.2.4), encoded by NOEMGP_01400 or NOEMGP_02775 or NOEMGP_05580.
- Phosphate + Deoxyguanosine <-> Guanine + deoxyribose-1-phosphate in the cytosol. Deoxyguanosine:orthophosphate ribosyltransferase (EC 2.4.2.2, 2.4.2.4), encoded by NOEMGP_01400 or NOEMGP_02775 or NOEMGP_05580.
- Phosphate + Guanosine <-> Ribose 1-phosphate + Guanine in the cytosol. guanosine:phosphate alpha-D-ribosyltransferase (EC 2.4.2.1), encoded by NOEMGP_01400 or NOEMGP_02775.
- Phosphate + Adenosine <-> Adenine + Ribose 1-phosphate in the cytosol. Adenosine:phosphate alpha-D-ribosyltransferase (EC 2.4.2.1), encoded by NOEMGP_01400 or NOEMGP_02775.
- Phosphate + Deoxyadenosine <-> Adenine + deoxyribose-1-phosphate in the cytosol. Deoxyadenosine:orthophosphate ribosyltransferase (EC 2.4.2.1), encoded by NOEMGP_01400 or NOEMGP_02775.
- Phosphate + Deoxyuridine <-> Uracil + deoxyribose-1-phosphate in the cytosol. deoxyuridine:orthophosphate 2-deoxy-D-ribosyltransferase (EC 2.4.2.2, 2.4.2.4), encoded by NOEMGP_01400 or NOEMGP_02775 or NOEMGP_05580.
- Phosphate + Nebularine <-> Ribose 1-phosphate + Purine in the cytosol. purine-nucleoside:phosphate ribosyltransferase (EC 2.4.2.1), encoded by NOEMGP_01400 or NOEMGP_02775.
- Phosphate + N-Ribosylnicotinamide -> H+ + Ribose 1-phosphate + Nicotinamide in the cytosol. N-Ribosylnicotinamide:orthophosphate ribosyltransferase (EC 2.4.2.1), encoded by NOEMGP_01400 or NOEMGP_02775.
- Phosphate + Nicotinate D-ribonucleoside -> H+ + Ribose 1-phosphate + Niacin in the cytosol. Nicotinate D-ribonucleoside:orthophosphate ribosyltransferase (EC 2.4.2.1), encoded by NOEMGP_01400 or NOEMGP_02775.
- Phosphate + Xanthosine -> Ribose 1-phosphate + XAN in the cytosol. Xanthosine:orthophosphate ribosyltransferase (EC 2.4.2.1), encoded by NOEMGP_01400 or NOEMGP_02775.
- H2O + H+ + Deoxyadenosine -> NH3 + Deoxyinosine in the cytosol. Deoxyadenosine aminohydrolase (EC 3.5.4.4), encoded by NOEMGP_02775.

Genes: NOEMGP_02775, NOEMGP_01400, NOEMGP_05580

Subsystem: adenine and adenosine salvage V